One subsystem of Gut microbiome atlas model msp_1355, a genome-scale metabolic model of Ruminococcaceae bacterium UBA6353 (metagenomic species pangenome msp_1355): 7 reactions.
The model file names no subsystems; reactions are grouped by the subsystem or pathway that their identifiers have in BiGG, VMH, KEGG or MetaCyc, so a group may be only a fragment of its pathway.

- ATP + 5-Fluorouridine ⇌ ADP + 5-Fluorouridine monophosphate in the cytosol. ATP:5-fluorouridine 5'-phosphotransferase (EC 2.7.1.48), no gene assigned.
- PRPP + Mercaptopurine ⇌ PPi + 6-Thioinosine 5'-monophosphate in the cytosol. 6-thioinosine 5'-monophosphate:diphosphate (EC 2.4.2.8), no gene assigned.
- H2O + NAD + 6-Thioinosine 5'-monophosphate ⇌ NADH + H+ + 6-Thioxanthine 5'-monophosphate in the cytosol. 6-thioinosine 5'-monophosphate:NAD+ oxidoreductase (EC 1.1.1.205), no gene assigned.
- PRPP + 6-Methylmercaptopurine → PPi + 6-Methylthioinosine-5'-monophosphate in the cytosol. 6-methylthiopurine 5'-monophosphate ribonucleotide:diphosphate (EC 2.4.2.8), no gene assigned.
- PRPP + Thioguanine ⇌ PPi + 6-Thioguanosine monophosphate in the cytosol. 6-thioguanosine monophosphate:diphosphate (EC 2.4.2.8), no gene assigned.
- PPi + AMP + L-Glutamate + H+ + 6-Thioguanosine monophosphate → H2O + ATP + L-Glutamine + 6-Thioxanthine 5'-monophosphate in the cytosol. 6-thioxanthine 5'-monophosphate:L-glutamine amido-ligase (EC 6.3.5.2), no gene assigned.
- H2O + SN-38G → Glucuronate + SN-38 in the cytosol. SN38 glucuronide glucuronosohydrolase (EC 3.2.1.31), no gene assigned.

Subsystem: Drug metabolism - other enzymes